Model Exported from COBRA Toolbox (emilpaulitz/PCM): MetaCyc:L-arginine degradation VI (arginase 2 pathway)
Organism: an organism or community that the file does not name
6 reactions and 1 gene.

reaction | equation | compartment | EC | gene rule | PMID
R00551: L-arginine amidinohydrolase | H2O, water + L-Arginine + 0.00931979 prot_Q9ZPF5 → L-Ornithine + Urea | chloroplast | 3.5.3.1 | At4g08870 | -
R00551_REV: L-arginine amidinohydrolase (reversible) | L-Ornithine + Urea + 0.00931979 prot_Q9ZPF5 → H2O, water + L-Arginine | chloroplast | 3.5.3.1 | At4g08870 | -
R03314_REV: (spontaneous) (reversible) | H2O, water + H+, proton + (S)-1-pyrroline-5-carboxylate → L-glutamic | chloroplast | - | - | -
R00667_REV: L-ornithine:2-oxo-acid aminotransferase (reversible) | Glutamate + L-glutamic + 0.447799 prot_standard → alpha-Ketoglutarate, 2-Oxoglutarate + L-Ornithine + H+, proton | chloroplast | 2.6.1.13 | - | -
R00667: L-ornithine:2-oxo-acid aminotransferase | alpha-Ketoglutarate, 2-Oxoglutarate + L-Ornithine + H+, proton + 0.447799 prot_standard → Glutamate + L-glutamic | chloroplast | 2.6.1.13 | - | -
R03314: (spontaneous) | L-glutamic → H2O, water + H+, proton + (S)-1-pyrroline-5-carboxylate | chloroplast | - | - | -